Metabolic pathways - Glutamicibacter mishrai (part 4 of 6)
KEGG pathway gmi01100
Organism: Glutamicibacter mishrai (Prokaryotes > Bacteria > Actinomycetota > Glutamicibacter)
The steps and any description are KEGG's general ones. This genome's genes are matched to them by orthology.
Only part of this genome's gene assignments is listed here.

Cysteine biosynthesis, methionine => cysteine (module M00609, partly present)
2. S-Adenosyl-L-methionine <=> S-Adenosyl-L-homocysteine. Reaction R10404.
3. S-Adenosyl-L-homocysteine <=> S-Ribosyl-L-homocysteine. S-Adenosyl-L-homocysteine + H2O <=> S-Ribosyl-L-homocysteine + Adenine (R00194, EC 3.2.2.9). Catalysed by adenosylhomocysteine nucleosidase: NMP99_05750.
4. S-Ribosyl-L-homocysteine <=> L-Homocysteine. S-Ribosyl-L-homocysteine <=> (S)-4,5-Dihydroxypentane-2,3-dione + L-Homocysteine (R01291, EC 4.4.1.21). Catalysed by S-ribosylhomocysteine lyase: NMP99_05755.
5. L-Homocysteine <=> L-Cystathionine. Reaction R10305.
6. L-Cystathionine <=> L-Cysteine. Reaction R01001.

Galactofuranan biosynthesis, decaprenyl phosphate + UDP-GlcNAc (+ dTDP-Rha/UDP-Galf) => GL-5 (module M00888, partly present)
1. Decaprenol phosphate + UDP-N-acetyl-D-glucosamine <=> GlcNAc-pyrophosphoryldecaprenol. UDP-N-acetyl-D-glucosamine + Decaprenol phosphate <=> UMP + GlcNAc-pyrophosphoryldecaprenol (R12075, EC 2.7.8.35). Catalysed by UDP-GlcNAc:undecaprenyl-phosphate/decaprenyl-phosphate GlcNAc-1-phosphate transferase: NMP99_06680.
2. GlcNAc-pyrophosphoryldecaprenol + dTDP-L-rhamnose <=> Rhamnosyl-N-acetyl-glucosaminyl-decaprenyl diphosphate. Reaction R12077.
3. Rhamnosyl-N-acetyl-glucosaminyl-decaprenyl diphosphate + UDP-alpha-D-galactofuranose <=> Glycolipid 3. UDP-alpha-D-galactofuranose + Rhamnosyl-N-acetyl-glucosaminyl-decaprenyl diphosphate <=> UDP + Glycolipid 3 (R12078, EC 2.4.1.287). Catalysed by rhamnopyranosyl-N-acetylglucosaminyl-diphospho-decaprenol beta-1,3/1,4-galactofuranosyltransferase: NMP99_07345.
4. Glycolipid 3 <=> Glycolipid 4. UDP-alpha-D-galactofuranose + Glycolipid 3 <=> UDP + Glycolipid 4 (R12079, EC 2.4.1.287). Catalysed by rhamnopyranosyl-N-acetylglucosaminyl-diphospho-decaprenol beta-1,3/1,4-galactofuranosyltransferase: NMP99_07345.
5. Glycolipid 4 <=> Glycolipid 5. Reaction R12080.

Assimilatory nitrate reduction, nitrate => ammonia (module M00531, partly present)
1. Nitrate <=> Nitrite. Nitrite + Acceptor + H2O <=> Nitrate + Reduced acceptor (R00798, EC 1.7.99.-). Catalysed by assimilatory nitrate reductase catalytic subunit: NMP99_14890.
2. Nitrite <=> Ammonia. Ammonia + 3 NAD+ + 2 H2O <=> Nitrite + 3 NADH + 3 H+ (R00787, EC 1.7.1.15). Catalysed by nitrite reductase (NADH) large subunit: nirB (NMP99_14905); nitrite reductase (NADH) small subunit: nirD (NMP99_14900).

Glycogen degradation, glycogen => glucose-6P (module M00855, partly present)
1. Starch <=> D-Glucose 1-phosphate. Starch + Orthophosphate <=> Amylose + D-Glucose 1-phosphate (R02111, EC 2.4.1.1). Catalysed by glycogen phosphorylase: NMP99_09775.
2. D-Glucose 1-phosphate <=> D-Glucose 6-phosphate (R08639, EC 5.4.2.2). Catalysed by phosphoglucomutase: pgm.

Further reactions
Acetoacetyl-[acp] <=> (3R)-3-Hydroxybutanoyl-[acyl-carrier protein]. (3R)-3-Hydroxybutanoyl-[acyl-carrier protein] + NADP+ <=> Acetoacetyl-[acp] + NADPH + H+ (R04533, EC 1.1.1.100). Catalysed by 3-oxoacyl-[acyl-carrier protein] reductase: NMP99_01680, NMP99_08250, NMP99_08350, NMP99_09155.
Butyryl-[acp] + Malonyl-[acyl-carrier protein] <=> 3-Oxohexanoyl-[acp]. Butyryl-[acp] + Malonyl-[acyl-carrier protein] <=> 3-Oxohexanoyl-[acp] + CO2 + Acyl-carrier protein (R04952, EC 2.3.1.179). Catalysed by 3-oxoacyl-[acyl-carrier-protein] synthase II: fabF.
3-Oxohexanoyl-[acp] <=> (3R)-3-Hydroxyhexanoyl-[acyl-carrier protein]. (3R)-3-Hydroxyhexanoyl-[acyl-carrier protein] + NADP+ <=> 3-Oxohexanoyl-[acp] + NADPH + H+ (R04953, EC 1.1.1.100). Catalysed by 3-oxoacyl-[acyl-carrier protein] reductase: NMP99_01680, NMP99_08250, NMP99_08350, NMP99_09155.
Hexanoyl-[acp] + Malonyl-[acyl-carrier protein] <=> 3-Oxooctanoyl-[acp]. Hexanoyl-[acp] + Malonyl-[acyl-carrier protein] <=> 3-Oxooctanoyl-[acp] + CO2 + Acyl-carrier protein (R04957, EC 2.3.1.179). Catalysed by 3-oxoacyl-[acyl-carrier-protein] synthase II: fabF.
3-Oxooctanoyl-[acp] <=> (3R)-3-Hydroxyoctanoyl-[acyl-carrier protein]. (3R)-3-Hydroxyoctanoyl-[acyl-carrier protein] + NADP+ <=> 3-Oxooctanoyl-[acp] + NADPH + H+ (R04536, EC 1.1.1.100). Catalysed by 3-oxoacyl-[acyl-carrier protein] reductase: NMP99_01680, NMP99_08250, NMP99_08350, NMP99_09155.
Octanoyl-[acp] + Malonyl-[acyl-carrier protein] <=> 3-Oxodecanoyl-[acp]. Octanoyl-[acp] + Malonyl-[acyl-carrier protein] <=> 3-Oxodecanoyl-[acp] + CO2 + Acyl-carrier protein (R04960, EC 2.3.1.179). Catalysed by 3-oxoacyl-[acyl-carrier-protein] synthase II: fabF.
3-Oxodecanoyl-[acp] <=> (3R)-3-Hydroxydecanoyl-[acyl-carrier protein]. (3R)-3-Hydroxydecanoyl-[acyl-carrier protein] + NADP+ <=> 3-Oxodecanoyl-[acp] + NADPH (R04534, EC 1.1.1.100). Catalysed by 3-oxoacyl-[acyl-carrier protein] reductase: NMP99_01680, NMP99_08250, NMP99_08350, NMP99_09155.
Decanoyl-[acp] + Malonyl-[acyl-carrier protein] <=> 3-Oxododecanoyl-[acp]. Decanoyl-[acp] + Malonyl-[acyl-carrier protein] <=> 3-Oxododecanoyl-[acp] + CO2 + Acyl-carrier protein (R04963, EC 2.3.1.179). Catalysed by 3-oxoacyl-[acyl-carrier-protein] synthase II: fabF.
3-Oxododecanoyl-[acp] <=> (3R)-3-Hydroxydodecanoyl-[acyl-carrier protein]. (3R)-3-Hydroxydodecanoyl-[acyl-carrier protein] + NADP+ <=> 3-Oxododecanoyl-[acp] + NADPH + H+ (R04964, EC 1.1.1.100). Catalysed by 3-oxoacyl-[acyl-carrier protein] reductase: NMP99_01680, NMP99_08250, NMP99_08350, NMP99_09155.
Dodecanoyl-[acyl-carrier protein] + Malonyl-[acyl-carrier protein] <=> 3-Oxotetradecanoyl-[acp]. Dodecanoyl-[acyl-carrier protein] + Malonyl-[acyl-carrier protein] <=> 3-Oxotetradecanoyl-[acp] + CO2 + Acyl-carrier protein (R04726, EC 2.3.1.179). Catalysed by 3-oxoacyl-[acyl-carrier-protein] synthase II: fabF.
3-Oxotetradecanoyl-[acp] <=> (3R)-3-Hydroxytetradecanoyl-[acyl-carrier protein]. (3R)-3-Hydroxytetradecanoyl-[acyl-carrier protein] + NADP+ <=> 3-Oxotetradecanoyl-[acp] + NADPH + H+ (R04566, EC 1.1.1.100). Catalysed by 3-oxoacyl-[acyl-carrier protein] reductase: NMP99_01680, NMP99_08250, NMP99_08350, NMP99_09155.
Tetradecanoyl-[acp] + Malonyl-[acyl-carrier protein] <=> 3-Oxohexadecanoyl-[acp]. Tetradecanoyl-[acp] + Malonyl-[acyl-carrier protein] <=> 3-Oxohexadecanoyl-[acp] + CO2 + Acyl-carrier protein (R04968, EC 2.3.1.179). Catalysed by 3-oxoacyl-[acyl-carrier-protein] synthase II: fabF.
3-Oxohexadecanoyl-[acp] <=> (3R)-3-Hydroxypalmitoyl-[acyl-carrier protein]. (3R)-3-Hydroxypalmitoyl-[acyl-carrier protein] + NADP+ <=> 3-Oxohexadecanoyl-[acp] + NADPH + H+ (R04543, EC 1.1.1.100). Catalysed by 3-oxoacyl-[acyl-carrier protein] reductase: NMP99_01680, NMP99_08250, NMP99_08350, NMP99_09155.
Propanoyl-CoA <=> (S)-Methylmalonyl-CoA. ATP + Propanoyl-CoA + HCO3- <=> ADP + Orthophosphate + (S)-Methylmalonyl-CoA (R01859, EC 6.4.1.3). Catalysed by acetyl-CoA/propionyl-CoA/long-chain acyl-CoA carboxylase, biotin carboxylase, biotin carboxyl carrier protein: NMP99_03965, NMP99_04745; propionyl-CoA/long-chain acyl-CoA carboxylase carboxyl transferase subunit: NMP99_04820.
Catechol <=> 2-Hydroxymuconate semialdehyde. Catechol + Oxygen <=> 2-Hydroxymuconate semialdehyde (R00816, EC 1.13.11.2). Catalysed by catechol 2,3-dioxygenase: NMP99_07845.
4-Methylcatechol <=> 2-Hydroxy-5-methyl-cis,cis-muconic semialdehyde. 4-Methylcatechol + Oxygen <=> 2-Hydroxy-5-methyl-cis,cis-muconic semialdehyde (R05295, EC 1.13.11.2). Catalysed by catechol 2,3-dioxygenase: NMP99_07845.
OPC8-CoA <=> trans-2-Enoyl-OPC8-CoA. OPC8-CoA + FAD <=> trans-2-Enoyl-OPC8-CoA + FADH2 (R07888, EC 1.3.3.6). Catalysed by acyl-CoA oxidase: NMP99_08335.
3-Oxo-OPC8-CoA <=> OPC6-CoA. OPC6-CoA + Acetyl-CoA <=> CoA + 3-Oxo-OPC8-CoA (R07891, EC 2.3.1.16). Catalysed by acetyl-CoA acyltransferase: NMP99_10240.
OPC6-CoA <=> trans-2-Enoyl-OPC6-CoA. OPC6-CoA + FAD <=> trans-2-Enoyl-OPC6-CoA + FADH2 (R07892, EC 1.3.3.6). Catalysed by acyl-CoA oxidase: NMP99_08335.
3-Oxo-OPC6-CoA <=> OPC4-CoA. OPC4-CoA + Acetyl-CoA <=> CoA + 3-Oxo-OPC6-CoA (R07895, EC 2.3.1.16). Catalysed by acetyl-CoA acyltransferase: NMP99_10240.
OPC4-CoA <=> trans-2-Enoyl-OPC4-CoA. OPC4-CoA + FAD <=> trans-2-Enoyl-OPC4-CoA + FADH2 (R07896, EC 1.3.3.6). Catalysed by acyl-CoA oxidase: NMP99_08335.
3-Oxo-OPC4-CoA <=> (+)-7-Isojasmonic acid CoA. (+)-7-Isojasmonic acid CoA + Acetyl-CoA <=> CoA + 3-Oxo-OPC4-CoA (R07899, EC 2.3.1.16). Catalysed by acetyl-CoA acyltransferase: NMP99_10240.
Pyruvate <=> Oxaloacetate. ATP + Pyruvate + HCO3- <=> ADP + Orthophosphate + Oxaloacetate (R00344, EC 6.4.1.1). Catalysed by pyruvate carboxylase: NMP99_06360.
2-Oxoglutarate <=> L-Glutamate. L-Glutamate + NADP+ + H2O <=> 2-Oxoglutarate + Ammonia + NADPH + H+ (R00248, EC 1.4.1.13, 1.4.1.4). Catalysed by glutamate dehydrogenase (NADP+): gdhA (NMP99_12730); glutamate synthase (NADPH) large chain: gltB (NMP99_10015); glutamate synthase (NADPH) small chain: NMP99_10010.
D-Erythrose 4-phosphate + Glycerone phosphate <=> Sedoheptulose 1,7-bisphosphate. Sedoheptulose 1,7-bisphosphate <=> Glycerone phosphate + D-Erythrose 4-phosphate (R01829, EC 4.1.2.13). Catalysed by fructose-bisphosphate aldolase, class II: fbaA.
5'-Methylthioadenosine <=> 5-Methylthio-D-ribose. 5'-Methylthioadenosine + H2O <=> Adenine + 5-Methylthio-D-ribose (R01401, EC 3.2.2.9). Catalysed by adenosylhomocysteine nucleosidase: NMP99_05750.
5'-Methylthioadenosine <=> S-Methyl-5-thio-D-ribose 1-phosphate. 5'-Methylthioadenosine + Orthophosphate <=> Adenine + S-Methyl-5-thio-D-ribose 1-phosphate (R01402, EC 2.4.2.28). Catalysed by purine-nucleoside/S-methyl-5'-thioadenosine phosphorylase / adenosine deaminase: NMP99_10585.
Dolichyl phosphate D-mannose + [Protein]-L-serine <=> (Man)1 (Ser/Thr)1. Dolichyl phosphate D-mannose + [Protein]-L-serine <=> Dolichyl phosphate + G13027 (R07620, EC 2.4.1.109). Catalysed by dolichyl-phosphate-mannose-protein mannosyltransferase: NMP99_04530.
D-Glycerate <=> 2-Phospho-D-glycerate. D-Glycerate + ATP <=> 2-Phospho-D-glycerate + ADP (R08572, EC 2.7.1.165). Catalysed by glycerate 2-kinase: NMP99_16465.
Malonyl-[acp] methyl ester <=> 3-Ketoglutaryl-[acp] methyl ester. Malonyl-[acp] methyl ester + Malonyl-[acyl-carrier protein] <=> 3-Ketoglutaryl-[acp] methyl ester + CO2 + Acyl-carrier protein (R10115, EC 2.3.1.179). Catalysed by 3-oxoacyl-[acyl-carrier-protein] synthase II: fabF.
3-Ketoglutaryl-[acp] methyl ester <=> 3-Hydroxyglutaryl-[acp] methyl ester. 3-Ketoglutaryl-[acp] methyl ester + NADPH + H+ <=> 3-Hydroxyglutaryl-[acp] methyl ester + NADP+ (R10116, EC 1.1.1.100). Catalysed by 3-oxoacyl-[acyl-carrier protein] reductase: NMP99_01680, NMP99_08250, NMP99_08350, NMP99_09155.
Glutaryl-[acp] methyl ester <=> 3-Ketopimeloyl-[acp] methyl ester. Glutaryl-[acp] methyl ester + Malonyl-[acyl-carrier protein] <=> 3-Ketopimeloyl-[acp] methyl ester + CO2 + Acyl-carrier protein (R10119, EC 2.3.1.179). Catalysed by 3-oxoacyl-[acyl-carrier-protein] synthase II: fabF.
3-Ketopimeloyl-[acp] methyl ester <=> 3-Hydroxypimeloyl-[acp] methyl ester. 3-Ketopimeloyl-[acp] methyl ester + NADPH + H+ <=> 3-Hydroxypimeloyl-[acp] methyl ester + NADP+ (R10120, EC 1.1.1.100). Catalysed by 3-oxoacyl-[acyl-carrier protein] reductase: NMP99_01680, NMP99_08250, NMP99_08350, NMP99_09155.
2-Methoxy-6-all-trans-polyprenyl-1,4-benzoquinol <=> 5-Methoxy-2-methyl-3-(all-trans-polyprenyl)benzene-1,4-diol. S-Adenosyl-L-methionine + 2-Methoxy-6-all-trans-polyprenyl-1,4-benzoquinol <=> S-Adenosyl-L-homocysteine + 5-Methoxy-2-methyl-3-(all-trans-polyprenyl)benzene-1,4-diol (R09737, EC 2.1.1.201). Catalysed by demethylmenaquinone methyltransferase / 2-methoxy-6-polyprenyl-1,4-benzoquinol methylase: NMP99_00795.
UDP-glucose <=> UDP-glucuronate. UDP-glucose + H2O + 2 NAD+ <=> UDP-glucuronate + 2 NADH + 2 H+ (R00286, EC 1.1.1.22). Catalysed by UDPglucose 6-dehydrogenase: NMP99_11925.
D-Xylulose <=> D-Xylulose 5-phosphate. ATP + D-Xylulose <=> ADP + D-Xylulose 5-phosphate (R01639, EC 2.7.1.17). Catalysed by xylulokinase: xylB (NMP99_00955), xylB (NMP99_01430).
trans-Cinnamate <=> cis-3-(3-Carboxyethenyl)-3,5-cyclohexadiene-1,2-diol. trans-Cinnamate + Oxygen + NADH + H+ <=> cis-3-(3-Carboxyethenyl)-3,5-cyclohexadiene-1,2-diol + NAD+ (R06783, EC 1.14.12.19). Catalysed by 3-phenylpropionate/trans-cinnamate dioxygenase ferredoxin reductase component: NMP99_13965, NMP99_14275; 3-phenylpropionate/trans-cinnamate dioxygenase ferredoxin component: NMP99_14280.
Oxaloacetate <=> L-Aspartate. L-Aspartate + 2-Oxoglutarate <=> Oxaloacetate + L-Glutamate (R00355, EC 2.6.1.1). Catalysed by aspartate aminotransferase: NMP99_12200.
Pyruvate <=> L-Alanine. L-Alanine + 2-Oxoglutarate <=> Pyruvate + L-Glutamate (R00258, EC 2.6.1.2). Catalysed by alanine-synthesizing transaminase: NMP99_11620.
(6Z,9Z,12Z,15Z,18Z,21Z)-Tetracosahexaenoyl-CoA => (2E,6Z,9Z,12Z,15Z,18Z,21Z)-Tetracosaheptaenoyl-CoA. (6Z,9Z,12Z,15Z,18Z,21Z)-Tetracosahexaenoyl-CoA + Oxygen <=> (2E,6Z,9Z,12Z,15Z,18Z,21Z)-Tetracosaheptaenoyl-CoA + Hydrogen peroxide (R07934, EC 1.3.3.6). Catalysed by acyl-CoA oxidase: NMP99_08335.
(6Z,9Z,12Z,15Z,18Z)-Tetracosapentaenoyl-CoA => (2E,6Z,9Z,12Z,15Z,18Z)-Tetracosahexaenoyl-CoA. (6Z,9Z,12Z,15Z,18Z)-Tetracosapentaenoyl-CoA + Oxygen <=> (2E,6Z,9Z,12Z,15Z,18Z)-Tetracosahexaenoyl-CoA + Hydrogen peroxide (R07950, EC 1.3.3.6). Catalysed by acyl-CoA oxidase: NMP99_08335.
N-Acetyl-L-citrulline <=> L-Citrulline. N-Acetyl-L-citrulline + H2O <=> Acetate + L-Citrulline (R09107, EC 3.5.1.16). Catalysed by acetylornithine deacetylase: argE.
Indoleglycerol phosphate <=> Indole. Indoleglycerol phosphate <=> Indole + D-Glyceraldehyde 3-phosphate (R02340, EC 4.2.1.20). Catalysed by tryptophan synthase alpha chain: trpA; tryptophan synthase beta chain: trpB.
Acetate <=> Acetyl-CoA. ATP + Acetate + CoA <=> AMP + Diphosphate + Acetyl-CoA (R00235, EC 6.2.1.1). Catalysed by acetyl-CoA synthetase: acs (NMP99_01585), NMP99_07805, NMP99_07830, acs (NMP99_12855).
2-Oxo-3-hydroxy-4-phosphobutanoate <=> O-Phospho-4-hydroxy-L-threonine. O-Phospho-4-hydroxy-L-threonine + 2-Oxoglutarate <=> 2-Oxo-3-hydroxy-4-phosphobutanoate + L-Glutamate (R05085, EC 2.6.1.52). Catalysed by phosphoserine aminotransferase: serC.
O-Phospho-L-serine <=> N-[(2S)-2-Amino-2-carboxyethyl]-L-glutamate. O-Phospho-L-serine + L-Glutamate <=> N-[(2S)-2-Amino-2-carboxyethyl]-L-glutamate + Orthophosphate (R11705, EC 2.5.1.140). Catalysed by N-(2-amino-2-carboxyethyl)-L-glutamate synthase: NMP99_15895.
Thiamin monophosphate <=> Thiamine. Thiamin monophosphate + H2O <=> Thiamine + Orthophosphate (R02135, EC 3.1.3.100). Catalysed by ribosome biogenesis GTPase / thiamine phosphate phosphatase: rsgA (NMP99_06505).
2-trans,6-trans-Farnesal <=> Farnesoic acid. 2-trans,6-trans-Farnesal + NAD+ + H2O <=> Farnesoic acid + NADH + H+ (R08146, EC 1.2.1.3). Catalysed by aldehyde dehydrogenase (NAD+): NMP99_00365.
3-Ureidopropionate <=> beta-Alanine. 3-Ureidopropionate + H2O <=> beta-Alanine + CO2 + Ammonia (R00905, EC 3.5.1.6). Catalysed by beta-ureidopropionase / N-carbamoyl-L-amino-acid hydrolase: NMP99_01400.
(R)-3-Ureidoisobutyrate <=> (R)-3-Amino-2-methylpropanoate. (R)-3-Ureidoisobutyrate + H2O <=> (R)-3-Amino-2-methylpropanoate + CO2 + Ammonia (R04666, EC 3.5.1.6). Catalysed by beta-ureidopropionase / N-carbamoyl-L-amino-acid hydrolase: NMP99_01400.
Starch <=> Maltodextrin. Starch + n H2O <=> (n+1) Maltodextrin (R11261, EC 3.2.1.68). Catalysed by isoamylase: glgX (NMP99_09795).
L-Threonine <=> 2-Oxobutanoate. L-Threonine <=> 2-Oxobutanoate + Ammonia (R00996, EC 4.3.1.19). Catalysed by threonine dehydratase: ilvA.
N-Acetyl-D-mannosamine 6-phosphate <=> N-Acetylneuraminate 9-phosphate. N-Acetylneuraminate 9-phosphate + Orthophosphate <=> N-Acetyl-D-mannosamine 6-phosphate + Phosphoenolpyruvate + H2O (R04435, EC 2.5.1.56). Catalysed by N-acetylneuraminate synthase: NMP99_17285.
Ammonia <=> L-Glutamine. ATP + L-Glutamate + Ammonia <=> ADP + Orthophosphate + L-Glutamine (R00253, EC 6.3.1.2). Catalysed by glutamine synthetase: glnA (NMP99_10505), glnA (NMP99_10525).
Very-long-chain acyl-CoA <=> Very-long-chain alpha-carboxyacyl-CoA. ATP + Very-long-chain acyl-CoA + HCO3- <=> ADP + Orthophosphate + Very-long-chain alpha-carboxyacyl-CoA (R13256, EC 6.4.1.-). Catalysed by acetyl-CoA/propionyl-CoA/long-chain acyl-CoA carboxylase, biotin carboxylase, biotin carboxyl carrier protein: NMP99_03965, NMP99_04745; propionyl-CoA/long-chain acyl-CoA carboxylase carboxyl transferase subunit: NMP99_04820.
Propanoyl-CoA <=> Propenoyl-CoA. Propanoyl-CoA + Oxygen <=> Propenoyl-CoA + Hydrogen peroxide (R12356, EC 1.3.3.6). Catalysed by acyl-CoA oxidase: NMP99_08335.
3-Oxopropanoate <=> Acetyl-CoA. 3-Oxopropanoate + CoA + NAD+ <=> Acetyl-CoA + CO2 + NADH + H+ (R00705, EC 1.2.1.18, 1.2.1.27). Catalysed by malonate-semialdehyde dehydrogenase (acetylating) / methylmalonate-semialdehyde dehydrogenase: NMP99_13325, NMP99_16900.
3-Oxopropanoate <=> Acetyl-CoA. 3-Oxopropanoate + CoA + NADP+ <=> Acetyl-CoA + CO2 + NADPH + H+ (R00706, EC 1.2.1.18). Catalysed by malonate-semialdehyde dehydrogenase (acetylating) / methylmalonate-semialdehyde dehydrogenase: NMP99_13325, NMP99_16900.
2-Hydroxy-5-carboxymethylmuconate semialdehyde <=> 5-Carboxymethyl-2-hydroxymuconate. 2-Hydroxy-5-carboxymethylmuconate semialdehyde + NAD+ + H2O <=> 5-Carboxymethyl-2-hydroxymuconate + NADH + H+ (R04418, EC 1.2.1.60). Catalysed by 5-carboxymethyl-2-hydroxymuconic-semialdehyde dehydrogenase: hpaE (NMP99_07000).
L-Ribulose 5-phosphate <=> D-Xylulose 5-phosphate (R05850, EC 5.1.3.4). Catalysed by L-ribulose-5-phosphate 4-epimerase: NMP99_16805.
Acetoacetate <=> (R)-3-Hydroxybutanoate. (R)-3-Hydroxybutanoate + NAD+ <=> Acetoacetate + NADH + H+ (R01361, EC 1.1.1.30). Catalysed by 3-hydroxybutyrate dehydrogenase: NMP99_14615.
3-Aminopropanal <=> beta-Alanine. 3-Aminopropanal + NAD+ + H2O <=> beta-Alanine + NADH + H+ (R00904, EC 1.2.1.3). Catalysed by aldehyde dehydrogenase (NAD+): NMP99_00365.
8-Amino-7-(carboxyamino)nonanoate <=> Dethiobiotin. 8-Amino-7-(carboxyamino)nonanoate + ATP <=> Dethiobiotin + ADP + Orthophosphate (R12934, EC 6.3.3.3). Catalysed by dethiobiotin synthetase: bioD.
L-Glutamate + L-Cysteine <=> gamma-L-Glutamyl-L-cysteine. ATP + L-Glutamate + L-Cysteine <=> ADP + Orthophosphate + gamma-L-Glutamyl-L-cysteine (R00894, EC 6.3.2.2). Catalysed by glutamate---cysteine ligase / carboxylate-amine ligase: NMP99_11745, NMP99_15575.
L-Serine + L-Homocysteine <=> L-Cystathionine. L-Serine + L-Homocysteine <=> L-Cystathionine + H2O (R01290, EC 4.2.1.22). Catalysed by cystathionine beta-synthase: NMP99_12400.
1D-myo-Inositol 3-phosphate <=> myo-Inositol. 1D-myo-Inositol 3-phosphate + H2O <=> myo-Inositol + Orthophosphate (R01187, EC 3.1.3.25). Catalysed by myo-inositol-1(or 4)-monophosphatase: NMP99_00310, NMP99_03595, NMP99_04855.
N4-Acetylaminobutanal <=> 4-Acetamidobutanoate. N4-Acetylaminobutanal + NAD+ + H2O <=> 4-Acetamidobutanoate + NADH + H+ (R05050, EC 1.2.1.3). Catalysed by aldehyde dehydrogenase (NAD+): NMP99_00365.
1-Acyl-sn-glycerol 3-phosphate <=> Phosphatidate. Phosphatidate + CoA <=> 1-Acyl-sn-glycerol 3-phosphate + Acyl-CoA (R02241, EC 2.3.1.51). Catalysed by 1-acyl-sn-glycerol-3-phosphate acyltransferase: NMP99_06385, NMP99_09845.
2,5-Dioxopentanoate <=> 2-Oxoglutarate. 2,5-Dioxopentanoate + NADP+ + H2O <=> 2-Oxoglutarate + NADPH + H+ (R00264, EC 1.2.1.26, 1.2.1.3). Catalysed by aldehyde dehydrogenase (NAD+): NMP99_00365; 2,5-dioxopentanoate dehydrogenase: NMP99_14375.
(S)-1-Pyrroline-5-carboxylate <=> L-Proline. L-Proline + NAD+ <=> (S)-1-Pyrroline-5-carboxylate + NADH + H+ (R01248, EC 1.5.1.2). Catalysed by pyrroline-5-carboxylate reductase: proC.
Phosphatidate <=> CDP-diacylglycerol. CTP + Phosphatidate <=> Diphosphate + CDP-diacylglycerol (R01799, EC 2.7.7.41). Catalysed by phosphatidate cytidylyltransferase: NMP99_05295.
L-Arogenate <=> L-Phenylalanine. L-Arogenate <=> L-Phenylalanine + H2O + CO2 (R00691, EC 4.2.1.51, 4.2.1.91). Catalysed by cyclohexadienyl dehydratase: NMP99_15655; prephenate dehydratase: pheA, NMP99_05680.
N-Acetyl-D-mannosamine <=> N-Acetylneuraminate. N-Acetylneuraminate + Orthophosphate <=> N-Acetyl-D-mannosamine + Phosphoenolpyruvate + H2O (R01804, EC 2.5.1.56). Catalysed by N-acetylneuraminate synthase: NMP99_17285.
UDP-alpha-D-galactose <=> UDP-alpha-D-galactofuranose (R00505, EC 5.4.99.9). Catalysed by UDP-galactopyranose mutase: glf (NMP99_07350).
Hexadecanoic acid <=> Palmitoyl-CoA. ATP + Hexadecanoic acid + CoA <=> AMP + Palmitoyl-CoA + Diphosphate (R01280, EC 6.2.1.3). Catalysed by long-chain-fatty-acid---CoA ligase: NMP99_04525, NMP99_06370, NMP99_14660, NMP99_14950.
D-Ribose 5-phosphate <=> 5-Phospho-alpha-D-ribose 1-diphosphate. ATP + D-Ribose 5-phosphate <=> AMP + 5-Phospho-alpha-D-ribose 1-diphosphate (R01049, EC 2.7.6.1). Catalysed by ribose-phosphate pyrophosphokinase: NMP99_04610.
Plastoquinol + Oxidized plastocyanin => Plastoquinone + Reduced plastocyanin. Plastoquinol + 2 Oxidized plastocyanin + 2 H+ <=> Plastoquinone + 2 Reduced plastocyanin + 4 H+ (R03817, EC 7.1.1.6). Catalysed by cytochrome b6-f complex iron-sulfur subunit: NMP99_10250.
D-Ribose 5-phosphate + D-Glyceraldehyde 3-phosphate + L-Glutamine <=> Pyridoxal phosphate. D-Ribose 5-phosphate + D-Glyceraldehyde 3-phosphate + L-Glutamine <=> Pyridoxal phosphate + L-Glutamate + 3 H2O + Orthophosphate (R10089, EC 4.3.3.6). Catalysed by pyridoxal 5'-phosphate synthase pdxS subunit: pdxS (NMP99_09040); pyridoxal 5'-phosphate synthase pdxT subunit: pdxT (NMP99_09005).
2-Oxoadipate <=> Glutaryl-CoA. 2-Oxoadipate + CoA + NAD+ <=> Glutaryl-CoA + CO2 + NADH + H+ (R01933, EC 1.2.1.-). Catalysed by dihydrolipoyl dehydrogenase: lpdA.
3-Dehydroshikimate <=> 3,4-Dihydroxybenzoate. 3-Dehydroshikimate <=> 3,4-Dihydroxybenzoate + H2O (R01627, EC 4.2.1.118). Catalysed by 3-dehydroshikimate dehydratase: NMP99_14590.
Cadaverine <=> N-Hydroxycadaverine. Cadaverine + FADH2 + Oxygen <=> N-Hydroxycadaverine + FAD + H2O (R13598, EC 1.14.13.-). Catalysed by putrescine/cadaverine/1,3-diaminopropane N-hydroxylase: NMP99_05210.
Malonyl-[acyl-carrier protein] + Hexadecanoyl-[acp] <=> 3-Oxostearoyl-[acp]. Hexadecanoyl-[acp] + Malonyl-[acyl-carrier protein] <=> 3-Oxostearoyl-[acp] + Acyl-carrier protein + CO2 (R07762, EC 2.3.1.179). Catalysed by 3-oxoacyl-[acyl-carrier-protein] synthase II: fabF.
3-Oxostearoyl-[acp] <=> (3R)-3-Hydroxyoctadecanoyl-[acyl-carrier protein]. 3-Oxostearoyl-[acp] + NADPH + H+ <=> (3R)-3-Hydroxyoctadecanoyl-[acyl-carrier protein] + NADP+ (R07763, EC 1.1.1.100). Catalysed by 3-oxoacyl-[acyl-carrier protein] reductase: NMP99_01680, NMP99_08250, NMP99_08350, NMP99_09155.
Octanoic acid <=> [Lipoyl-carrier protein E2]-N6-octanoyl-L-lysine. ATP + Octanoic acid + Lipoyl-carrier protein E2 <=> [Lipoyl-carrier protein E2]-N6-octanoyl-L-lysine + AMP + Diphosphate (R12429, EC 6.3.1.20). Catalysed by lipoate---protein ligase: NMP99_08290.
Retinol <=> Retinal. Retinol + NAD+ <=> Retinal + NADH + H+ (R02124, EC 1.1.1.1, 1.1.1.105). Catalysed by alcohol dehydrogenase, propanol-preferring: adhP (NMP99_00820); all-trans-retinol dehydrogenase (NAD+): NMP99_09305.
CoA <=> Acyl-carrier protein. CoA + Apo-[acyl-carrier protein] <=> Adenosine 3',5'-bisphosphate + Acyl-carrier protein (R01625, EC 2.7.8.7). Catalysed by holo-[acyl-carrier protein] synthase: NMP99_11910.
Acetoacetyl-CoA <=> Acetoacetate. Succinyl-CoA + Acetoacetate <=> Succinate + Acetoacetyl-CoA (R00410, EC 2.8.3.5). Catalysed by 3-oxoacid CoA-transferase subunit A: NMP99_14685; 3-oxoacid CoA-transferase subunit B: NMP99_14690.
Acetoacetyl-CoA <=> (S)-3-Hydroxybutanoyl-CoA. (S)-3-Hydroxybutanoyl-CoA + NADP+ <=> Acetoacetyl-CoA + NADPH + H+ (R01976, EC 1.1.1.157). Catalysed by 3-hydroxybutyryl-CoA dehydrogenase: NMP99_03705, NMP99_09215, NMP99_12635, NMP99_15400.
3-Oxopropanoate <=> beta-Alanine. beta-Alanine + 2-Oxoglutarate <=> 3-Oxopropanoate + L-Glutamate (R00908, EC 2.6.1.19, 2.6.1.55). Catalysed by 4-aminobutyrate aminotransferase / (S)-3-amino-2-methylpropionate transaminase / 5-aminovalerate transaminase: gabT; taurine---2-oxoglutarate transaminase: NMP99_13330.
Propanoyl-CoA <=> 2-Methylacetoacetyl-CoA. Propanoyl-CoA + Acetyl-CoA <=> CoA + 2-Methylacetoacetyl-CoA (R00927, EC 2.3.1.16). Catalysed by acetyl-CoA acyltransferase: NMP99_10240.
Propanoyl-CoA <=> Enzyme N6-(S-propyldihydrolipoyl)lysine. Propanoyl-CoA + Enzyme N6-(dihydrolipoyl)lysine <=> CoA + Enzyme N6-(S-propyldihydrolipoyl)lysine (R10998, EC 2.3.1.168). Catalysed by 2-oxoisovalerate dehydrogenase E2 component (dihydrolipoyl transacylase): NMP99_05360, NMP99_12520, NMP99_14785.
2-Chloro-3-oxoadipate <=> 2,5-Dichloro-4-oxohex-2-enedioate. 2,5-Dichloro-4-oxohex-2-enedioate + 2 NADH + 2 H+ <=> 2-Chloro-3-oxoadipate + Hydrochloric acid + 2 NAD+ (R06848, EC 1.3.1.32). Catalysed by maleylacetate reductase: NMP99_16715.
2,5-Dichloro-4-oxohex-2-enedioate <=> 2,5-Dichloro-carboxymethylenebut-2-en-4-olide. 2,5-Dichloro-carboxymethylenebut-2-en-4-olide + H2O <=> 2,5-Dichloro-4-oxohex-2-enedioate (R06835, EC 3.1.1.45). Catalysed by carboxymethylenebutenolidase: NMP99_00180.
Fumarate <=> L-Aspartate. L-Aspartate <=> Fumarate + Ammonia (R00490, EC 4.3.1.1). Catalysed by aspartate ammonia-lyase: NMP99_14745.
L-Glutamate <=> L-Glutamine. L-Glutamine + H2O <=> L-Glutamate + Ammonia (R00256, EC 3.5.1.2, 6.3.5.5). Catalysed by glutaminase: glsA (NMP99_15065); carbamoyl-phosphate synthase large subunit: carB; carbamoyl-phosphate synthase small subunit: carA; phosphoribosylformylglycinamidine synthase subunit PurQ / glutaminase: purQ.
L-Glutamate <=> D-Glutamate (R00260, EC 5.1.1.3). Catalysed by glutamate racemase: murI (NMP99_06825).
2-Oxoglutarate <=> L-Glutamate. 2 L-Glutamate + NADP+ <=> L-Glutamine + 2-Oxoglutarate + NADPH + H+ (R00114, EC 1.4.1.13). Catalysed by glutamate synthase (NADPH) large chain: gltB; glutamate synthase (NADPH) small chain: NMP99_10010.
L-Glutamate <=> (S)-1-Pyrroline-5-carboxylate. (S)-1-Pyrroline-5-carboxylate + NAD+ + 2 H2O <=> L-Glutamate + NADH + H+ (R00707, EC 1.2.1.88). Catalysed by RHH-type transcriptional regulator, proline utilization regulon repressor / proline dehydrogenase / delta 1-pyrroline-5-carboxylate dehydrogenase: NMP99_13840.
2-Oxoglutarate <=> L-Glutamate. L-Glutamate + NAD+ + H2O <=> 2-Oxoglutarate + Ammonia + NADH + H+ (R00243, EC 1.4.1.2). Catalysed by glutamate dehydrogenase: NMP99_10685.
Glycine + 2-Oxoglutarate <=> Glyoxylate + L-Glutamate. Glycine + H2O + Oxygen <=> Glyoxylate + Ammonia + Hydrogen peroxide (R00366, EC 1.4.3.3). Catalysed by D-amino-acid oxidase: NMP99_09770.
Glyoxylate <=> 2-Hydroxy-3-oxopropanoate. 2 Glyoxylate <=> 2-Hydroxy-3-oxopropanoate + CO2 (R00013, EC 4.1.1.47). Catalysed by tartronate-semialdehyde synthase: gcl (NMP99_16205).
(4R)-4-Hydroxy-2-oxoglutarate <=> L-erythro-4-Hydroxyglutamate. L-erythro-4-Hydroxyglutamate + 2-Oxoglutarate <=> (4R)-4-Hydroxy-2-oxoglutarate + L-Glutamate (R05052, EC 2.6.1.1). Catalysed by aspartate aminotransferase: NMP99_12200.
L-erythro-4-Hydroxyglutamate <=> L-1-Pyrroline-3-hydroxy-5-carboxylate. L-1-Pyrroline-3-hydroxy-5-carboxylate + NAD+ + 2 H2O <=> L-erythro-4-Hydroxyglutamate + NADH + H+ (R04444, EC 1.2.1.88). Catalysed by RHH-type transcriptional regulator, proline utilization regulon repressor / proline dehydrogenase / delta 1-pyrroline-5-carboxylate dehydrogenase: NMP99_13840.
L-erythro-4-Hydroxyglutamate <=> L-1-Pyrroline-3-hydroxy-5-carboxylate. L-1-Pyrroline-3-hydroxy-5-carboxylate + NADP+ + 2 H2O <=> L-erythro-4-Hydroxyglutamate + NADPH + H+ (R04445, EC 1.2.1.88). Catalysed by RHH-type transcriptional regulator, proline utilization regulon repressor / proline dehydrogenase / delta 1-pyrroline-5-carboxylate dehydrogenase: NMP99_13840.
L-erythro-4-Hydroxyglutamate <=> L-4-Hydroxyglutamate semialdehyde. L-erythro-4-Hydroxyglutamate + NADH + H+ <=> L-4-Hydroxyglutamate semialdehyde + NAD+ + H2O (R05051, EC 1.2.1.88). Catalysed by RHH-type transcriptional regulator, proline utilization regulon repressor / proline dehydrogenase / delta 1-pyrroline-5-carboxylate dehydrogenase: NMP99_13840.
Glyoxylate <=> Glycolate. Glycolate + Acceptor <=> Glyoxylate + Reduced acceptor (R00476, EC 1.1.99.14). Catalysed by glycolate dehydrogenase FAD-linked subunit: NMP99_03305, NMP99_13335.
L-Serine + Glyoxylate <=> Glycine + Hydroxypyruvate. L-Serine + Pyruvate <=> Hydroxypyruvate + L-Alanine (R00585, EC 2.6.1.51). Catalysed by alanine-glyoxylate transaminase / serine-glyoxylate transaminase / serine-pyruvate transaminase: NMP99_05625.
Pyridoxine <=> Pyridoxine phosphate. ATP + Pyridoxine <=> ADP + Pyridoxine phosphate (R01909, EC 2.7.1.35). Catalysed by pyridoxine kinase: thiD (NMP99_02055).
Hydroxypyruvate <=> 2-Hydroxy-3-oxopropanoate (R01394, EC 5.3.1.22). Catalysed by hydroxypyruvate isomerase: NMP99_16215, NMP99_16860.
Glycine <=> L-2-Amino-3-oxobutanoic acid. Acetyl-CoA + Glycine <=> CoA + L-2-Amino-3-oxobutanoic acid (R00371, EC 2.3.1.29). Catalysed by glycine C-acetyltransferase: NMP99_04970.
Glycine <=> L-Threonine. L-Threonine <=> Glycine + Acetaldehyde (R00751, EC 4.1.2.48). Catalysed by threonine aldolase: NMP99_10225.
L-Threonine <=> L-2-Amino-3-oxobutanoic acid. L-Threonine + NAD+ <=> L-2-Amino-3-oxobutanoic acid + NADH + H+ (R01465, EC 1.1.1.103). Catalysed by threonine 3-dehydrogenase: tdh (NMP99_04965).
Pyruvate <=> (S)-Lactate. (S)-Lactate + 2 Ferricytochrome c <=> Pyruvate + 2 Ferrocytochrome c + 2 H+ (R00196, EC 1.1.2.3). Catalysed by L-lactate dehydrogenase (cytochrome): NMP99_15300.
Acetate <=> Acetyl adenylate. ATP + Acetate <=> Diphosphate + Acetyl adenylate (R00316, EC 6.2.1.1). Catalysed by acetyl-CoA synthetase: acs, NMP99_07805, NMP99_07830.
Acetyl adenylate <=> Acetyl-CoA. Acetyl adenylate + CoA <=> AMP + Acetyl-CoA (R00236, EC 6.2.1.1). Catalysed by acetyl-CoA synthetase: acs, NMP99_07805, NMP99_07830.
Acetaldehyde <=> Acetate. Acetaldehyde + NAD+ + H2O <=> Acetate + NADH + H+ (R00710, EC 1.2.1.3). Catalysed by aldehyde dehydrogenase (NAD+): NMP99_00365.
Acetaldehyde <=> Acetate. Acetaldehyde + NADP+ + H2O <=> Acetate + NADPH + H+ (R00711, EC 1.2.1.-). Catalysed by aldehyde dehydrogenase: NMP99_00815.
Pyruvate <=> Acetyl-CoA. Pyruvate + CoA + NAD+ <=> Acetyl-CoA + CO2 + NADH + H+ (R00209, EC 1.2.1.104). Catalysed by pyruvate dehydrogenase E1 component: aceE (NMP99_07975); dihydrolipoyl dehydrogenase: lpdA; pyruvate dehydrogenase E2 component (dihydrolipoyllysine-residue acetyltransferase): sucB (NMP99_10470).
L-Cysteate <=> 3-Sulfopyruvate. L-Cysteate + 2-Oxoglutarate <=> 3-Sulfopyruvate + L-Glutamate (R02433, EC 2.6.1.1). Catalysed by aspartate aminotransferase: NMP99_12200.
D-Alanine <=> D-Alanyl-D-alanine. ATP + 2 D-Alanine <=> ADP + Orthophosphate + D-Alanyl-D-alanine (R01150, EC 6.3.2.4). Catalysed by D-alanine-D-alanine ligase: NMP99_07485.
Pyruvate <=> Mercaptopyruvate. Mercaptopyruvate + Thioredoxin <=> Hydrogen sulfide + Pyruvate + Thioredoxin disulfide (R03105, EC 2.8.1.2). Catalysed by thiosulfate/3-mercaptopyruvate sulfurtransferase: NMP99_06570, NMP99_07660, NMP99_10190.
Pyruvate <=> Acetate. Pyruvate + Ubiquinone + H2O <=> Acetate + Ubiquinol + CO2 (R03145, EC 1.2.5.1). Catalysed by pyruvate dehydrogenase (quinone): poxB (NMP99_09185).
3-Sulfinylpyruvate <=> 3-Sulfino-L-alanine. 3-Sulfino-L-alanine + 2-Oxoglutarate <=> 3-Sulfinylpyruvate + L-Glutamate (R02619, EC 2.6.1.1). Catalysed by aspartate aminotransferase: NMP99_12200.
L-Cysteine + [Enzyme]-cysteine <=> [Enzyme]-S-sulfanylcysteine. [Enzyme]-cysteine + L-Cysteine <=> [Enzyme]-S-sulfanylcysteine + L-Alanine (R07460, EC 2.8.1.7). Catalysed by cysteine desulfurase: NMP99_07095, NMP99_10790.
Taurine <=> Sulfoacetaldehyde. Taurine + 2-Oxoglutarate <=> Sulfoacetaldehyde + L-Glutamate (R01684, EC 2.6.1.55). Catalysed by taurine---2-oxoglutarate transaminase: NMP99_13330.
Mercaptopyruvate <=> L-Cysteine. L-Cysteine + 2-Oxoglutarate <=> Mercaptopyruvate + Glutamate (R00896, EC 2.6.1.1). Catalysed by aspartate aminotransferase: NMP99_12200.
Phosphoenolpyruvate <=> Pyruvate. Nucleoside triphosphate + Pyruvate <=> NDP + Phosphoenolpyruvate (R02320, EC 2.7.1.40). Catalysed by pyruvate kinase: pyk.
Oxaloacetate <=> L-Aspartate. L-Aspartate + H2O + Oxygen <=> Oxaloacetate + Ammonia + Hydrogen peroxide (R00357, EC 1.4.3.16). Catalysed by L-aspartate oxidase: NMP99_07085.
Glyoxylate <=> Glycolate. Glycolate + NAD+ <=> Glyoxylate + NADH + H+ (R00717, EC 1.1.1.26). Catalysed by glyoxylate reductase: NMP99_16130.
2-Oxoglutarate <=> Succinyl-CoA. 2-Oxoglutarate + CoA + NAD+ <=> Succinyl-CoA + CO2 + NADH + H+ (R08549, EC 1.2.1.105). Catalysed by dihydrolipoyl dehydrogenase: lpdA; multifunctional 2-oxoglutarate metabolism enzyme: NMP99_06530.
D-Glutamate <=> D-Glutamine. D-Glutamine + H2O <=> D-Glutamate + Ammonia (R01579, EC 3.5.1.2). Catalysed by glutaminase: glsA; phosphoribosylformylglycinamidine synthase subunit PurQ / glutaminase: purQ.
Succinate semialdehyde <=> 2,4-Dihydroxyhept-2-enedioate. Succinate semialdehyde + Pyruvate <=> 2,4-Dihydroxyhept-2-enedioate (R01647, EC 4.1.2.52). Catalysed by 4-hydroxy-2-oxoheptanedioate aldolase: NMP99_03830.
